Tryptophan metabolism in Gardnerella vaginalis
Subsystem of 2702.330 (emmamglass/Gardnerella_Pangenome), a genome-scale metabolic model of Gardnerella vaginalis. It holds 3 reactions and 3 genes.
The model file names no subsystems; reactions are grouped by the subsystem or pathway that their identifiers have in BiGG, VMH, KEGG or MetaCyc, so a group may be only a fragment of its pathway.
Identifiers like sff:FOB90_08355 are KEGG genes, often of other species, which seem to stand in for this genome's matching genes.

reaction | equation | compartment | EC | gene rule | PMID
rxn02084_c: Acetyl-CoA:aralkylamine N-acetyltransferase | Serotonin + Acetyl-CoA -> N-Acetylserotonin + CoA + H+ | cytosol | 2.3.1.87 | sff:FOB90_08355 | -
rxn00479_c: L-Tryptophan:oxygen 2-oxidoreductase(decarboxylating) | O2 + L-Tryptophan -> Indole-3-acetamide + H2O + CO2 | cytosol | 1.13.12.3 | - | -
rxn38702_c: Indole Acetamide Hydrolase | Indole-3-acetamide + H2O -> Indoleacetate + NH3 | cytosol | 3.5.1.4 | lagg:B0E33_10030 or vei:Veis_0353 | -